Murein Biosynthesis in Escherichia coli str. K-12 substr. MG1655
Subsystem of glycolateaerobicNH4 (SBRG/MetPath), a genome-scale metabolic model of Escherichia coli str. K-12 substr. MG1655. It holds 15 reactions and 10 genes.

1. Murein polymerizing transglycosylase
   2 Undecaprenyl-diphospho-N-acetylmuramoyl-(N-acetylglucosamine)-L-ala-D-glu-meso-2,6-diaminopimeloyl-D-ala-D-ala [cytosol] => 2 H+ [cytosol] + 2 Undecaprenyl diphosphate [cytosol] + Two linked disacharide pentapeptide murein units (uncrosslinked, middle of chain) [periplasm]
   Genes: (mrcA [b3396] and murJ [b1069]) or (mrcB [b0149] and murJ [b1069]) or (murJ [b1069] and pbpC [b2519])

2. Murein crosslinking transpeptidase 1A:(A2pm->D-ala) (periplasm)
   Two linked disacharide pentapeptide murein units (uncrosslinked, middle of chain) => D-Alanine + Two disacharide linked murein units, pentapeptide crosslinked tetrapeptide (A2pm->D-ala) (middle of chain)  (periplasm)
   Genes: ftsI [b0084] or mrdA [b0635] or mrcB [b0149] or mrcA [b3396]

3. Murein D,D-carboxypeptidase (murein5px4p) (periplasm), EC 3.4.16.4
   H2O + Two disacharide linked murein units, pentapeptide crosslinked tetrapeptide (A2pm->D-ala) (middle of chain) => D-Alanine + Two disacharide linked murein units, tetrapeptide corsslinked tetrapeptide (A2pm->D-ala) (middle of chain)  (periplasm)
   Genes: dacA [b0632] or dacB [b3182] or dacC [b0839] or dacD [b2010]

4. Murein L,D-carboxypeptidase (murein5px4p) (periplasm), EC 3.4.17.13
   H2O + Two disacharide linked murein units, pentapeptide crosslinked tetrapeptide (A2pm->D-ala) (middle of chain) => D-Alanyl-D-alanine + Two disacharide linked murein units, tripeptide crosslinked tetrapeptide (A2pm->D-ala) (middle of chain)  (periplasm)

5. Murein crosslinking transpeptidase 1B:(A2pm->A2pm) (periplasm)
   Two linked disacharide pentapeptide murein units (uncrosslinked, middle of chain) => D-Alanyl-D-alanine + Two disacharide linked murein units, pentapeptide corsslinked tripeptide (A2pm->A2pm) (middle of chain)  (periplasm)
   Genes: mrcB [b0149] or mrcA [b3396]

6. Murein L,D-carboxypeptidase (murein5px3p) (periplasm), EC 3.4.17.13
   H2O + Two disacharide linked murein units, pentapeptide corsslinked tripeptide (A2pm->A2pm) (middle of chain) => D-Alanyl-D-alanine + Two disacharide linked murein units, tripeptide crosslinked tripeptide (A2pm->A2pm) (middle of chain)  (periplasm)

7. Murein D,D-carboxypeptidase (murein5p5p) (periplasm), EC 3.4.16.4
   H2O + Two linked disacharide pentapeptide murein units (uncrosslinked, middle of chain) => D-Alanine + Two linked disacharide pentapeptide and tetrapeptide murein units (uncrosslinked, middle of chain)  (periplasm)
   Genes: dacA [b0632] or dacB [b3182] or dacC [b0839] or dacD [b2010]

8. Murein D,D-carboxypeptidase (murein5p4p) (periplasm), EC 3.4.16.4
   H2O + Two linked disacharide pentapeptide and tetrapeptide murein units (uncrosslinked, middle of chain) => D-Alanine + Two linked disacharide tetrapeptide murein units (uncrosslinked, middle of chain)  (periplasm)
   Genes: dacA [b0632] or dacB [b3182] or dacC [b0839] or dacD [b2010]

9. Murein L,D-carboxypeptidase (murein4p4p) (periplasm), EC 3.4.17.13
   H2O + Two linked disacharide tetrapeptide murein units (uncrosslinked, middle of chain) => D-Alanine + Two linked disacharide tetrapeptide and tripeptide murein units (uncrosslinked, middle of chain)  (periplasm)

10. Murein L,D-carboxypeptidase (murein4p3p) (periplasm), EC 3.4.17.13
   H2O + Two linked disacharide tetrapeptide and tripeptide murein units (uncrosslinked, middle of chain) => D-Alanine + Two linked disacharide tripeptide murein units (uncrosslinked, middle of chain)  (periplasm)

11. Murein L,D-carboxypeptidase (murein5p5p) (periplasm), EC 3.4.17.13
   H2O + Two linked disacharide pentapeptide murein units (uncrosslinked, middle of chain) => D-Alanyl-D-alanine + Two linked disacharide pentapeptide and tripeptide murein units (uncrosslinked, middle of chain)  (periplasm)

12. Murein D,D-carboxypeptidase (murein5p3p) (periplasm), EC 3.4.16.4
   H2O + Two linked disacharide pentapeptide and tripeptide murein units (uncrosslinked, middle of chain) => D-Alanine + Two linked disacharide tetrapeptide and tripeptide murein units (uncrosslinked, middle of chain)  (periplasm)
   Genes: dacA [b0632] or dacB [b3182] or dacC [b0839] or dacD [b2010]

13. Murein polymerizing transglycosylase 2 (three linked units)
   Undecaprenyl-diphospho-N-acetylmuramoyl-(N-acetylglucosamine)-L-ala-D-glu-meso-2,6-diaminopimeloyl-D-ala-D-ala [cytosol] + Two linked disacharide pentapeptide murein units (uncrosslinked, middle of chain) [periplasm] => H+ [cytosol] + Undecaprenyl diphosphate [cytosol] + Three linked disacharide pentapeptide murein units (uncrosslinked, middle of chain) [periplasm]
   Genes: (mrcA [b3396] and murJ [b1069]) or (mrcB [b0149] and murJ [b1069]) or (murJ [b1069] and pbpC [b2519])

14. Murein crosslinking transpeptidase 1A:(A2pm->D-ala) (periplasm)
   Three linked disacharide pentapeptide murein units (uncrosslinked, middle of chain) => 2 D-Alanine + Three disacharide linked murein units (pentapeptide crosslinked tetrapeptide (A2pm->D-ala) tetrapeptide corsslinked tetrapeptide (A2pm->D-ala)) (middle of chain)  (periplasm)
   Genes: ftsI [b0084] or mrdA [b0635] or mrcA [b3396] or mrcB [b0149]

15. Murein D,D-carboxypeptidase (murein5px4px4p) (periplasm), EC 3.4.16.4
   H2O + Three disacharide linked murein units (pentapeptide crosslinked tetrapeptide (A2pm->D-ala) tetrapeptide corsslinked tetrapeptide (A2pm->D-ala)) (middle of chain) => D-Alanine + Three disacharide linked murein units (tetrapeptide crosslinked tetrapeptide (A2pm->D-ala) & tetrapeptide corsslinked tetrapeptide (A2pm->D-ala)) (middle of chain)  (periplasm)
   Genes: dacA [b0632] or dacB [b3182] or dacC [b0839] or dacD [b2010]